Pathway: Riboflavin metabolism - Cronobacter sakazakii ATCC BAA-894
KEGG pathway esa00740
Organism: Cronobacter sakazakii ATCC BAA-894 (Prokaryotes > Bacteria > Enterobacteria > Cronobacter)
Genes are placed on KEGG's reference pathway by orthology. The organism may not use every step.
Class: Metabolism > Metabolism of cofactors and vitamins

Riboflavin biosynthesis, plants and bacteria, GTP => riboflavin/FMN/FAD (module M00125, complete in this genome):
1) GTP => 2,5-Diamino-6-(5-phospho-D-ribosylamino)pyrimidin-4(3H)-one. GTP + 4 H2O <=> Formate + 2,5-Diamino-6-(5-phospho-D-ribosylamino)pyrimidin-4(3H)-one + 2 Orthophosphate (R00425, EC 3.5.4.25). Catalysed by GTP cyclohydrolase II: ESA_01575.
2) 2,5-Diamino-6-(5-phospho-D-ribosylamino)pyrimidin-4(3H)-one => 5-Amino-6-(5'-phosphoribosylamino)uracil. 2,5-Diamino-6-(5-phospho-D-ribosylamino)pyrimidin-4(3H)-one + H2O <=> 5-Amino-6-(5'-phosphoribosylamino)uracil + Ammonia (R03459, EC 3.5.4.26). Catalysed by diaminohydroxyphosphoribosylaminopyrimidine deaminase / 5-amino-6-(5-phosphoribosylamino)uracil reductase: ESA_02888.
3) 5-Amino-6-(5'-phosphoribosylamino)uracil => 5-Amino-6-(5'-phospho-D-ribitylamino)uracil. 5-Amino-6-(5'-phospho-D-ribitylamino)uracil + NADP+ <=> 5-Amino-6-(5'-phosphoribosylamino)uracil + NADPH + H+ (R03458, EC 1.1.1.193). Catalysed by diaminohydroxyphosphoribosylaminopyrimidine deaminase / 5-amino-6-(5-phosphoribosylamino)uracil reductase: ESA_02888.
4) 5-Amino-6-(5'-phospho-D-ribitylamino)uracil => 5-Amino-6-(1-D-ribitylamino)uracil. 5-Amino-6-(5'-phospho-D-ribitylamino)uracil + H2O <=> 5-Amino-6-(1-D-ribitylamino)uracil + Orthophosphate (R07280, EC 3.1.3.104). Catalysed by FMN hydrolase / 5-amino-6-(5-phospho-D-ribitylamino)uracil phosphatase: ESA_02495; FMN hydrolase / 5-amino-6-(5-phospho-D-ribitylamino)uracil phosphatase: ESA_03746.
5) New starting compound: D-Ribulose 5-phosphate => L-3,4-Dihydroxybutan-2-one 4-phosphate. D-Ribulose 5-phosphate <=> L-3,4-Dihydroxybutan-2-one 4-phosphate + Formate (R07281, EC 4.1.99.12). Catalysed by 3,4-dihydroxy 2-butanone 4-phosphate synthase: ESA_00368.
6) 5-Amino-6-(1-D-ribitylamino)uracil + L-3,4-Dihydroxybutan-2-one 4-phosphate => 6,7-Dimethyl-8-(D-ribityl)lumazine. 5-Amino-6-(1-D-ribitylamino)uracil + L-3,4-Dihydroxybutan-2-one 4-phosphate <=> 6,7-Dimethyl-8-(D-ribityl)lumazine + 2 H2O + Orthophosphate (R04457, EC 2.5.1.78). Catalysed by 6,7-dimethyl-8-ribityllumazine synthase: ESA_02887.
7) 6,7-Dimethyl-8-(D-ribityl)lumazine => Riboflavin. 2 6,7-Dimethyl-8-(D-ribityl)lumazine <=> Riboflavin + 5-Amino-6-(1-D-ribitylamino)uracil (R00066, EC 2.5.1.9). Catalysed by riboflavin synthase: ESA_02026.
8) Riboflavin => FMN. ATP + Riboflavin <=> ADP + FMN (R00549, EC 2.7.1.26). Catalysed by riboflavin kinase / FMN adenylyltransferase: ESA_03313.
9) FMN => FAD. ATP + FMN <=> Diphosphate + FAD (R00161, EC 2.7.7.2). Catalysed by riboflavin kinase / FMN adenylyltransferase: ESA_03313.

Further reactions:
FMN => Riboflavin. FMN + H2O <=> Riboflavin + Orthophosphate (R00548, EC 3.1.3.102, 3.1.3.2). Catalysed by 4-phytase / acid phosphatase: ESA_02095; FMN hydrolase / 5-amino-6-(5-phospho-D-ribitylamino)uracil phosphatase: ESA_02495; FMN hydrolase / 5-amino-6-(5-phospho-D-ribitylamino)uracil phosphatase: ESA_03746.
Riboflavin => Reduced riboflavin. Reduced riboflavin + NADP+ <=> Riboflavin + NADPH + H+ (R05707, EC 1.5.1.41). Catalysed by NAD(P)H-flavin reductase: ESA_03717.
FMN => Reduced FMN. Reduced FMN + NAD+ <=> FMN + NADH + H+ (R05705, EC 1.5.1.41). Catalysed by NAD(P)H-flavin reductase: ESA_03717.
Dimethylallyl phosphate + Reduced FMN => Prenylated FMNH2. Dimethylallyl phosphate + Reduced FMN <=> Prenylated FMNH2 + Orthophosphate (R11225, EC 2.5.1.129). Catalysed by flavin prenyltransferase: ESA_00905, ESA_00555.
FMN => Reduced FMN. Reduced FMN + NADP+ <=> FMN + NADPH + H+ (R05706, EC 1.5.1.38). Catalysed by FMN reductase: ESA_02403.
Riboflavin => Reduced riboflavin. Reduced riboflavin + NAD+ <=> Riboflavin + NADH + H+ (R09750, EC 1.5.1.41). Catalysed by NAD(P)H-flavin reductase: ESA_03717.
Dimethylallyl diphosphate => Dimethylallyl phosphate. Dimethylallyl diphosphate + H2O <=> Dimethylallyl phosphate + Orthophosphate (R12896, EC 3.6.1.-). Catalysed by ADP-ribose diphosphatase: ESA_00374; phosphatase NudJ: ESA_02211.
Prenol => Dimethylallyl phosphate. Prenol + ATP <=> Dimethylallyl phosphate + ADP (R12897, EC 2.7.1.-). Catalysed by hydroxyethylthiazole kinase: ESA_01133.

Modules complete in this genome:
Riboflavin biosynthesis, plants and bacteria, GTP => riboflavin/FMN/FAD (M00125)
